One subsystem of SRR9205693.asm1 (Gibbons-Lab/2021_microbiome_course_data), a genome-scale metabolic model of an organism or community that the file does not name: 4 reactions.
The model file names no subsystems; reactions are grouped by the subsystem or pathway that their identifiers have in BiGG, VMH, KEGG or MetaCyc, so a group may be only a fragment of its pathway.

reaction | equation | compartment | EC | gene rule | PMID
4 Aminobenzoate mitochondrial transport via diffusion | 4-Aminobenzoate [cytosol] <-> 4-Aminobenzoate [extracellular space] | several | - | - | -
Release of biotin across the basolatral membrane | Biotin [cytosol] <-> Biotin [extracellular space] | several | - | - | -
DH23t | 2,3-Dihydroxybenzoate [cytosol] + H+ [cytosol] -> 2,3-dihydroxybenzoate [extracellular space] | several | - | - | -
IBTOLt | Isobutanol [cytosol] -> Isobutanol [extracellular space] | several | - | - | -

Subsystem: Transport of unknown mechanism